One subsystem of AGORA2 Salmonella enterica subsp enterica serovar Enteritidis str 561362 9 7, a genome-scale metabolic model of Salmonella enterica subsp enterica serovar Enteritidis str 561362 9 7, version 2.01: 4 reactions and 3 genes.

1. Aminobutyraldehyde Dehydrogenase, EC 1.2.1.-, 1.2.1.19, 1.2.1.3
   4-Aminobutanal + H2O + NAD+ => 4-Aminobutanoate + 2 H+ + NADH  (cytosol)
   Genes: SEEE6297_RS44660 or SEEE6297_RS28355

2. 4-Aminobutyraldehyde:nad[c]+ oxidoreductase, EC 1.2.1.3
   4-Aminobutanal + H2O + NADP+ <=> 4-Aminobutanoate + 2 H+ + NADPH  (cytosol)
   Genes: SEEE6297_RS44660

3. Aspartate 1-Decarboxylase, EC 4.1.1.11, 4.1.1.15
   L-aspartate + H+ => beta-alanine + CO2  (cytosol)
   Genes: 984232.3.509.peg

4. Beta-Aminopropion Aldehyde:NAD+ Oxidoreductase
   beta-Aminopropion aldehyde + H2O + NAD+ => beta-alanine + 2 H+ + NADH  (cytosol)
   Genes: SEEE6297_RS44660

Genes: SEEE6297_RS44660, SEEE6297_RS28355, 984232.3.509.peg

Subsystem: Beta-alanine metabolism